Vitamin B6 metabolism in Candidatus Nitrososphaera gargensis Ga9.2
Subsystem of AGORA 1.03 Candidatus Nitrososphaera gargensis Ga9.2, a genome-scale metabolic model of Candidatus Nitrososphaera gargensis Ga9.2. It holds 8 reactions and 7 genes.

- H2O + O-Phospho-4-hydroxy-L-threonine -> 4-Hydroxy-L-threonine + phosphate in the cytosol. 4-Hydroxy-L-threonine synthase (EC 4.2.3, 4.2.3.1), encoded by g.238840.CDS.1507 or g.238840.CDS.3452.
- Glyceraldehyde 3-phosphate + L-glutamine + D-ribulose 5-phosphate(2-) -> L-glutamate(1-) + 3 H2O + H+ + phosphate + Pyridoxal 5-phosphate in the cytosol. Pyridoxine biosynthesis glutamine amidotransferase, encoded by g.238840.CDS.2888 or g.238840.CDS.2496.
- ATP + Pyridoxamine -> ADP + H+ + Pyridoxamine 5-phosphate in the cytosol. Pyridoxamine Kinase (EC 2.7.1.35), encoded by g.238840.CDS.2941.
- H2O + O2 + Pyridoxamine 5-phosphate -> Hydrogen peroxide + Ammonium + Pyridoxal 5-phosphate in the cytosol. Pyridoxamine 5-Phosphate Oxidase, encoded by g.238840.CDS.30 or g.238840.CDS.1061.
- ATP + Pyridoxal -> ADP + H+ + Pyridoxal 5-phosphate in the cytosol. Pyridoxal Kinase (EC 2.7.1.35), encoded by g.238840.CDS.2941.
- ATP + Pyridoxine -> ADP + H+ + Pyridoxine 5-phosphate in the cytosol. Pyridoxine Kinase (EC 2.7.1.35), encoded by g.238840.CDS.2941.
- O2 + Pyridoxine 5-phosphate -> Hydrogen peroxide + Pyridoxal 5-phosphate in the cytosol. Pyridoxine 5-Phosphate Oxidase, encoded by g.238840.CDS.30 or g.238840.CDS.1061.
- NAD+ + Pyridoxine 5-phosphate -> H+ + NADH + Pyridoxal 5-phosphate in the cytosol. pyridoxine 5-phosphate oxidase (anaerboic, no gene assigned.

Genes: g.238840.CDS.1507, g.238840.CDS.3452, g.238840.CDS.30, g.238840.CDS.1061, g.238840.CDS.2888, g.238840.CDS.2496, g.238840.CDS.2941